Butanoate metabolism in Brachyspira pilosicoli P43/6/78
Subsystem of KBase model GCF_000325665.1, a genome-scale metabolic model of Brachyspira pilosicoli P43/6/78. It holds 3 reactions and 5 genes.
The model file names no subsystems; reactions are grouped by the subsystem or pathway that their identifiers have in BiGG, VMH, KEGG or MetaCyc, so a group may be only a fragment of its pathway.

- Acetate + Butyryl-CoA <=> Acetyl-CoA + Butyrate in the cytosol. Butanoyl-CoA:acetate CoA-transferase (EC 2.8.3.8), encoded by BPP43_RS11225.
- NADH + H+ + Butanal <=> NAD + n-Butanol in the cytosol. rxn02527 (EC 1.1.1.-), encoded by BPP43_RS10125.
- ATP + CoA + Acetoacetate => PPi + AMP + H+ + Acetoacetyl-CoA in the cytosol. Acetoacetate:CoA ligase (AMP-forming) (EC 6.2.1.16), encoded by BPP43_RS10020 and BPP43_RS11220 and BPP43_RS04575.

Genes: BPP43_RS11225, BPP43_RS10125, BPP43_RS10020, BPP43_RS11220, BPP43_RS04575